Cardiolipin Biosynthesis CL(a-13:0/a-13:0/a-21:0/a-25:0) (SMP0043720, PW044624)

Organism: Homo sapiens
Category: Disease

Description:
Cardiolipin (CL) is an important component of the inner mitochondrial membrane where it constitutes about 20% of the total lipid composition. It is essential for the optimal function of numerous enzymes that are involved in mitochondrial energy metabolism. (Wikipedia) Cardiolipin biosynthesis occurs mainly in the mitochondria, but there also exists an alternative synthesis route for CDP-diacylglycerol that takes place in the endoplasmic reticulum. This second route may supplement this pathway. All membrane-localized enzymes are coloured dark green in the image. First, dihydroxyacetone phosphate (or glycerone phosphate) from glycolysis is used by the cytosolic enzyme glycerol-3-phosphate dehydrogenase [NAD(+)] to synthesize sn-glycerol 3-phosphate. Second, the mitochondrial outer membrane enzyme glycerol-3-phosphate acyltransferase esterifies an acyl-group to the sn-1 position of sn-glycerol 3-phosphate to form 1-acyl-sn-glycerol 3-phosphate (lysophosphatidic acid or LPA). Third, the enzyme 1-acyl-sn-glycerol-3-phosphate acyltransferase converts LPA into phosphatidic acid (PA or 1,2-diacyl-sn-glycerol 3-phosphate) by esterifying an acyl-group to the sn-2 position of the glycerol backbone. PA is then transferred to the inner mitochondrial membrane to continue cardiolipin synthesis. Fourth, magnesium-dependent phosphatidate cytidylyltransferase catalyzes the conversion of PA into CDP-diacylglycerol. Fifth, CDP-diacylglycerol--glycerol-3-phosphate 3-phosphatidyltransferase synthesizes phosphatidylglycerophosphate (PGP). Sixth, phosphatidylglycerophosphatase and protein-tyrosine phosphatase dephosphorylates PGP to form phosphatidylglycerol (PG). Last, cardiolipin synthase catalyzes the synthesis of cardiolipin by transferring a phosphatidyl group from a second CDP-diacylglycerol to PG. It requires a divalent metal cation cofactor. Newly synthesized cardiolipins undergo remodeling, a process carried out by the enzyme tafazzin. A mutated tafazzin gene disrupts this post-synthetic remodeling and causes Barth syndrome (BTHS), an X-linked human disease (PMID: 16973164). BTHS patients seem to lack acyl specificity and consequently, many potential cardiolipin species can exist (PMID: 16226238).

Reactions:
1. NADH + Dihydroxyacetone phosphate + Hydrogen Ion => NAD + Glycerol 3-phosphate; catalysed by Glycerol-3-phosphate dehydrogenase [NAD(+)], cytoplasmic (GPD1)
2. Anteisotridecanoyl-CoA + Glycerol 3-phosphate => Coenzyme A + LPA(a-13:0/0:0); catalysed by Glycerol-3-phosphate acyltransferase 1, mitochondrial (GPAM)
3. Anteisotridecanoyl-CoA + LPA(a-13:0/0:0) => Coenzyme A + PA(a-13:0/a-13:0); catalysed by 1-acyl-sn-glycerol-3-phosphate acyltransferase epsilon (AGPAT5)
4. Cytidine triphosphate + PA(a-13:0/a-13:0) => CDP-DG(a-13:0/a-13:0) + Pyrophosphate; catalysed by Phosphatidate cytidylyltransferase 2 (CDS2); EC 2.7.7.41
5. CDP-DG(a-13:0/a-13:0) + Glycerol 3-phosphate => Cytidine monophosphate + PGP(a-13:0/a-13:0); catalysed by CDP-diacylglycerol--glycerol-3-phosphate 3-phosphatidyltransferase, mitochondrial (PGS1); EC 2.7.8.5
6. Water + PGP(a-13:0/a-13:0) => Phosphate + PG(a-13:0/a-13:0); catalysed by Phosphatidylglycerophosphatase and protein-tyrosine phosphatase 1 (PTPMT1)
7. CDP-DG(a-21:0/a-25:0) + PG(a-13:0/a-13:0) => Cytidine monophosphate + CL(a-13:0/a-13:0/a-21:0/a-25:0); catalysed by Cardiolipin synthase (CRLS1)

Linked pathways:
Glycolysis via Dihydroxyacetone phosphate

Proteins:
Phosphatidate cytidylyltransferase 2 (CDS2, O95674); Cardiolipin synthase (CRLS1, Q9UJA2); CDP-diacylglycerol--glycerol-3-phosphate 3-phosphatidyltransferase, mitochondrial (PGS1, Q32NB8); Glycerol-3-phosphate acyltransferase 1, mitochondrial (GPAM, Q9HCL2); Glycerol-3-phosphate dehydrogenase [NAD(+)], cytoplasmic (GPD1, P21695); Phosphatidylglycerophosphatase and protein-tyrosine phosphatase 1 (PTPMT1, Q8WUK0); 1-acyl-sn-glycerol-3-phosphate acyltransferase epsilon (AGPAT5, Q9NUQ2)

Metabolites:
Anteisotridecanoyl-CoA; CDP-DG(a-13:0/a-13:0); CDP-DG(a-21:0/a-25:0); CL(a-13:0/a-13:0/a-21:0/a-25:0); Coenzyme A; Cytidine monophosphate; Cytidine triphosphate; Dihydroxyacetone phosphate; Glycerol 3-phosphate; Hydrogen Ion; LPA(a-13:0/0:0); NAD; NADH; PA(a-13:0/a-13:0); PG(a-13:0/a-13:0); PGP(a-13:0/a-13:0); Phosphate; Pyrophosphate; Water

References:
PMID 16678169, PMID 21173190, PMID 22409430, PMID 18238778, PMID 16460752, PMID 24549054, PMID 7772607, PMID 14702039, PMID 17974005